model (jonovik/memote-salarecon-7): Glyoxylate and dicarboxylate metabolism
Organism: Salmo salar
3 reactions and 5 genes.
The model file names no subsystems; reactions are grouped by the subsystem or pathway that their identifiers have in BiGG, VMH, KEGG or MetaCyc, so a group may be only a fragment of its pathway.

1. aminomethyltransferase, EC 2.1.2.10
   Glycine + NAD + Tetrahydrofolate → 5,10-Methylenetetrahydrofolate + CO2 + NADH + NH4  (mitochondria)
   Genes: amt

2. catalase A, EC 1.11.1.6
   2 H2O2 → 2 H2O + O2  (cytosol)
   Genes: LOC106564824 or LOC106564824 or LOC106586175

3. 4-hydroxy-2-oxoglutarate aldolase, EC 4.1.3.16
   4-Hydroxy-2-oxoglutarate ⇌ Glyoxylate + Pyruvate  (mitochondria)
   Genes: LOC106591168 or LOC106591168 or LOC106591313

Genes: amt, LOC106564824, LOC106586175, LOC106591168, LOC106591313